Teichoic acid biosynthesis - Salmonella enterica subsp. enterica serovar Typhi CT18
KEGG pathway sty00552
Organism: Salmonella enterica subsp. enterica serovar Typhi CT18 (Prokaryotes > Bacteria > Enterobacteria > Salmonella)
Derived from the reference map by orthology, which does not show that the pathway is active here.
Class: Metabolism > Glycan biosynthesis and metabolism

[Reactions]
* di-trans,poly-cis-Undecaprenyl diphosphate => di-trans,poly-cis-Undecaprenyl phosphate. di-trans,poly-cis-Undecaprenyl diphosphate + H2O <=> di-trans,poly-cis-Undecaprenyl phosphate + Orthophosphate (R05627, EC 3.6.1.27). Catalysed by undecaprenyl-diphosphatase: bacA (STY3384); undecaprenyl-diphosphatase: ybjG (STY0898).
* UDP-N-acetyl-D-glucosamine + di-trans,poly-cis-Undecaprenyl phosphate => N-Acetyl-alpha-D-glucosaminyl-diphospho-ditrans,octacis-undecaprenol. UDP-N-acetyl-D-glucosamine + di-trans,poly-cis-Undecaprenyl phosphate <=> N-Acetyl-alpha-D-glucosaminyl-diphospho-ditrans,octacis-undecaprenol + UMP (R12859, EC 2.7.8.33). Catalysed by UDP-GlcNAc:undecaprenyl-phosphate/decaprenyl-phosphate GlcNAc-1-phosphate transferase: rfe (STY3637).
